One subsystem of Path2Models BMID000000141523, a genome-scale metabolic model of Arcanobacterium haemolyticum (strain ATCC 9345 / DSM 20595 / NBRC 15585 / NCTC 8452 / 11018): 3 reactions and 2 genes.
The model assigns no subsystems; reactions are grouped by the KEGG pathway of their KEGG reaction, so a group may be only a fragment of its pathway. Arrows are two-way because the pipeline did not curate directions.

1. R05657, EC 2.1.1.-
   1-phenanthrol + CH3-R <=> L-argininium(1+) + 1-methoxyphenanthrene  (intracellular)
   Genes: Arch_0309 or Arch_0923

2. R09180, EC 2.1.1.-
   CH3-R + 1-Hydroxy-6-methoxypyrene <=> 1,6-Dimethoxypyrene + L-argininium(1+)  (intracellular)
   Genes: Arch_0309 or Arch_0923

3. R09177, EC 2.1.1.-
   H(+) + S-adenosyl-L-homocysteine + 1-Methoxypyrene <=> S-adenosyl-L-methionine + 1-Hydroxypyrene  (intracellular)
   Genes: Arch_0309 or Arch_0923

Genes: Arch_0309, Arch_0923

Subsystem: Polycyclic aromatic hydrocarbon degradation